One subsystem of SRR9219986.asm1 (Gibbons-Lab/2021_microbiome_course_data), a genome-scale metabolic model of an organism or community that the file does not name: 5 reactions and 5 genes.
The model file names no subsystems; reactions are grouped by the subsystem or pathway that their identifiers have in BiGG, VMH, KEGG or MetaCyc, so a group may be only a fragment of its pathway.

- Guanosine 3 phosphate + H2O ⇌ Guanosine + Phosphate in the cytosol. 3  nucleotidase  guanosine 3  phosphate (EC 3.1.3.6), encoded by k141_55_84.
- ATP + Deoxycytidine → ADP + DCMP + H+ in the cytosol. Deoxycytidine kinase (EC 2.7.1.145, 2.7.1.213, 2.7.1.74), encoded by k141_160_39.
- ATP + N2-Formyl-N1-(5-phospho-D-ribosyl)glycinamide + L-Glutamine + H2O → ADP + 2-(Formamido)-N1-(5-phospho-D-ribosyl)acetamidine + L-Glutamate + 2 H+ + Phosphate in the cytosol. Phosphoribosylformylglycinamidine synthase (EC 6.3.5.3), encoded by k141_210_54.
- ATP + 2-(Formamido)-N1-(5-phospho-D-ribosyl)acetamidine → ADP + 5-amino-1-(5-phospho-D-ribosyl)imidazole + H+ + Phosphate in the cytosol. Phosphoribosylaminoimidazole synthetase (EC 6.3.3.1), encoded by k141_58_11.
- 2 H2O + O2 + Urate → Allantoin + CO2 + Hydrogen peroxide in the cytosol. Uricase (EC 1.7.3.3), encoded by k141_172_341.

Subsystem: Nucleotides and nucleic acids